One subsystem of AGORA2 Campylobacter jejuni subsp jejuni IA3902, a genome-scale metabolic model of Campylobacter jejuni subsp jejuni IA3902, version 2.01: 8 reactions and 8 genes.

1. N-acetylglutamate synthase, EC 2.3.1.1
   Acetyl-CoA + L-glutamate => N-acetyl-L-glutamate(2-) + CoA + H+  (cytosol)
   Genes: 567106.3.222_2.peg

2. Acetylornithine deacetylase, reversible, EC 3.5.1.14, 3.5.1.16
   N(2)-acetyl-L-ornithine + H2O <=> Acetate + Ornithine  (cytosol)
   Genes: 567106.3.224_8.peg

3. Glycine Amidinotransferase, Cytosolic, EC 2.1.4.1
   L-arginine + Glycine <=> guanidinoacetic acid + Ornithine  (cytosol)
   Genes: WP_002851728.1 or CJSA_RS01375

4. ornithine carbamoyltransferase, EC 2.1.3.3
   Carbamoyl phosphate + Ornithine <=> L-citrulline + H+ + phosphate  (cytosol)
   Genes: 567106.3.978_21.peg

5. Ornithine Decarboxylase, EC 4.1.1.17
   H+ + Ornithine => CO2 + Putrescine  (cytosol)
   Genes: CJSA_RS01535 or WP_002858733.1

6. Spermidine Synthase, EC 2.5.1.16
   S-Adenosylmethioninamine + Putrescine => 5-Methylthioadenosine + H+ + Spermidine  (cytosol)

7. N-acetyl-g-glutamyl-phosphate reductase, EC 1.2.1.38
   2-acetamido-5-oxopentanoate + NADP+ + phosphate <=> N-acetyl-L-gamma-glutamyl phosphate(3-) + H+ + NADPH  (cytosol)
   Genes: 567106.3.223_5.peg

8. L-Glutamate 5-Semialdehyde Dehydratase (Spontaneous)
   L-Glutamate 5-semialdehyde => 1-Pyrroline-5-carboxylate + H2O + H+  (cytosol)

Genes: 567106.3.222_2.peg, 567106.3.224_8.peg, 567106.3.223_5.peg, WP_002851728.1, CJSA_RS01375, 567106.3.978_21.peg, CJSA_RS01535, WP_002858733.1

Subsystem: Urea cycle